One subsystem of 480.345 (emmamglass/PATHGENN), a genome-scale metabolic model of Moraxella catarrhalis: 15 reactions and 16 genes.
The model file names no subsystems; reactions are grouped by the subsystem or pathway that their identifiers have in BiGG, VMH, KEGG or MetaCyc, so a group may be only a fragment of its pathway.
The model names genes by KEGG entries, such as mct:MCR_0805. These are probably homologs, not this organism's own genes.

reaction | equation | compartment | EC | gene rule | PMID
Phosphoribosyladenosine Triphosphate:Pyrophosphate Phosphoribosyltransferase | ATP + PRPP => Phosphoribosyl-ATP + PPi + H+ | cytosol | 2.4.2.17 | mct:MCR_0805 or mct:MCR_1747 | -
Phosphoribosyl-Atp Pyrophosphatase | H2O + Phosphoribosyl-ATP => Phosphoribosyl-AMP + PPi + 2 H+ | cytosol | 3.6.1.31 | mct:MCR_0128 | -
1-(5-phospho-D-ribosyl)-AMP 1,6-hydrolase | H2O + Phosphoribosyl-AMP <=> phosphoribosylformiminoaicar-phosphate | cytosol | 3.5.4.19 | mct:MCR_0128 | -
1-(5-Phosphoribosyl)-5-[(5-Phosphoribosylamino)Methylideneamino]Imidazole-4-Carboxamide Ketol-Isomerase | phosphoribosylformiminoaicar-phosphate <=> phosphoribulosylformimino-AICAR-phosphate | cytosol | 5.3.1.16 | mct:MCR_1457 | -
GLUTAMIDOTRANS-RXN | phosphoribulosylformimino-AICAR-phosphate + L-Glutamine => D-erythro-imidazol-glycerol-phosphate + AICAR + L-Glutamate + H+ | cytosol | 2.4.2.-, 4.1.3.-, 4.3.2.10 | mcs:DR90_177 or mct:MCR_1856 or rsy:RSUY_05230 | -
N-Formimino-L-glutamate formiminohydrolase | Formamide + L-Glutamate => N-Formimino-L-glutamate + H2O | cytosol | 3.5.3.8 | mct:MCR_0397 | -
N-Formimino-L-glutamate iminohydrolase | H2O + N-Formimino-L-glutamate <=> N-Formyl-L-glutamate + NH3 | cytosol | 3.5.3.13 | mno:Mnod_1040 | -
5-Amino-2-oxopentanoate:2-oxoglutarate aminotransferase | imidazole acetol-phosphate + L-Glutamate <=> L-histidinol-phosphate + 2-Oxoglutarate | cytosol | 2.6.1.9 | mcat:MC25239_01660 | -
D-erythro-1-(Imidazol-4-yl)glycerol 3-phosphate hydro-lyase | D-erythro-imidazol-glycerol-phosphate => H2O + imidazole acetol-phosphate | cytosol | 4.2.1.19 | mct:MCR_1855 | -
4-imidazolone-5-propanoate amidohydrolase | 4-Imidazolone-5-propanoate + H2O => N-Formimino-L-glutamate | cytosol | 3.5.2.7 | mcat:MC25239_00415 | -
Histidinol dehydrogenase | L-Histidinol + NAD <=> NADH + H+ + L-Histidinal | cytosol | 1.1.1.23 | mct:MCR_1746 | -
Histidinal dehydrogenase | L-Histidinal + H2O + NAD <=> NADH + 2 H+ + L-Histidine | cytosol | 1.1.1.23 | mct:MCR_1746 | -
L-Histidine Ammonia-Lyase (Urocanate-Forming) | L-Histidine => Urocanate + NH3 | cytosol | 4.3.1.3 | mcs:DR90_1508 | -
4,5-Dihydro-4-oxo-5-imidazolepropanoate hydro-lyase | 4-Imidazolone-5-propanoate <=> H2O + Urocanate | cytosol | 4.2.1.49 | mct:MCR_0395 | -
Imidazole acetaldehyde:NAD+ oxidoreductase | Imidazole acetaldehyde + H2O + NAD <=> 4-Imidazoleacetate + NADH + 2 H+ | cytosol | 1.2.1.3 | sld:T261_0279 | -

Genes: mcs:DR90_177, mct:MCR_1856, rsy:RSUY_05230, mcs:DR90_1508, mct:MCR_0805, mct:MCR_1747, mcat:MC25239_00415, mct:MCR_1746, mct:MCR_0397, mcat:MC25239_01660, mno:Mnod_1040, mct:MCR_1855, sld:T261_0279, mct:MCR_1457, mct:MCR_0395, mct:MCR_0128

Subsystem: Histidine metabolism